Metabolic pathways - Staphylococcus aureus RF122 (part 4 of 6)
KEGG pathway sab01100
Organism: Staphylococcus aureus RF122 (Prokaryotes > Bacteria > Bacilli > Staphylococcus)
The steps and any description are KEGG's general ones. This genome's genes are matched to them by orthology.

## Galactose degradation, Leloir pathway, galactose => alpha-D-glucose-1P (module M00632, partly present)
3) alpha-D-Galactose 1-phosphate + UDP-glucose <=> UDP-alpha-D-galactose + D-Glucose 1-phosphate. Reaction R00955. No gene is listed for this step.
4) UDP-alpha-D-galactose <=> UDP-glucose. UDP-glucose <=> UDP-alpha-D-galactose (R00291, EC 5.1.3.2). Catalysed by UDP-glucose 4-epimerase: SAB0067.

## Thiamine salvage pathway, HMP/HET => TMP (module M00899, partly present)
1) 5-(2-Hydroxyethyl)-4-methylthiazole <=> 4-Methyl-5-(2-phosphooxyethyl)thiazole. ATP + 5-(2-Hydroxyethyl)-4-methylthiazole <=> ADP + 4-Methyl-5-(2-phosphooxyethyl)thiazole (R04448, EC 2.7.1.50). Catalysed by hydroxyethylthiazole kinase: thiM (SAB1976c).
2) New starting compound: 4-Amino-5-hydroxymethyl-2-methylpyrimidine <=> 4-Amino-2-methyl-5-(phosphooxymethyl)pyrimidine. Reaction R03471. No gene is listed for this step.
3) 4-Amino-2-methyl-5-(phosphooxymethyl)pyrimidine <=> 4-Amino-5-hydroxymethyl-2-methylpyrimidine diphosphate. Reaction R04509. No gene is listed for this step.
4) 4-Amino-5-hydroxymethyl-2-methylpyrimidine diphosphate + 4-Methyl-5-(2-phosphooxyethyl)thiazole <=> Thiamin monophosphate. 4-Amino-5-hydroxymethyl-2-methylpyrimidine diphosphate + 4-Methyl-5-(2-phosphooxyethyl)thiazole <=> Diphosphate + Thiamin monophosphate (R03223, EC 2.5.1.3). Catalysed by thiamine-phosphate pyrophosphorylase: thiE (SAB1975c).

## Further reactions
(S)-3-Hydroxyhexadecanoyl-CoA <=> 3-Oxopalmitoyl-CoA. (S)-3-Hydroxyhexadecanoyl-CoA + NAD+ <=> 3-Oxopalmitoyl-CoA + NADH + H+ (R04737, EC 1.1.1.35). Catalysed by 3-hydroxyacyl-CoA dehydrogenase: SAB0171c.
3-Oxopalmitoyl-CoA <=> Tetradecanoyl-CoA + Acetyl-CoA. Tetradecanoyl-CoA + Acetyl-CoA <=> CoA + 3-Oxopalmitoyl-CoA (R03991, EC 2.3.1.16). Catalysed by acetyl-CoA acyltransferase: SAB0170c.
(S)-3-Hydroxytetradecanoyl-CoA <=> 3-Oxotetradecanoyl-CoA. (S)-3-Hydroxytetradecanoyl-CoA + NAD+ <=> 3-Oxotetradecanoyl-CoA + NADH (R04739, EC 1.1.1.35). Catalysed by 3-hydroxyacyl-CoA dehydrogenase: SAB0171c.
3-Oxotetradecanoyl-CoA <=> Lauroyl-CoA + Acetyl-CoA. Lauroyl-CoA + Acetyl-CoA <=> CoA + 3-Oxotetradecanoyl-CoA (R03858, EC 2.3.1.16). Catalysed by acetyl-CoA acyltransferase: SAB0170c.
(S)-3-Hydroxydodecanoyl-CoA <=> 3-Oxododecanoyl-CoA. (S)-3-Hydroxydodecanoyl-CoA + NAD+ <=> 3-Oxododecanoyl-CoA + NADH + H+ (R04741, EC 1.1.1.35). Catalysed by 3-hydroxyacyl-CoA dehydrogenase: SAB0171c.
3-Oxododecanoyl-CoA <=> Decanoyl-CoA + Acetyl-CoA. Decanoyl-CoA + Acetyl-CoA <=> CoA + 3-Oxododecanoyl-CoA (R04742, EC 2.3.1.16). Catalysed by acetyl-CoA acyltransferase: SAB0170c.
(S)-Hydroxydecanoyl-CoA <=> 3-Oxodecanoyl-CoA. (S)-Hydroxydecanoyl-CoA + NAD+ <=> 3-Oxodecanoyl-CoA + NADH + H+ (R04743, EC 1.1.1.35). Catalysed by 3-hydroxyacyl-CoA dehydrogenase: SAB0171c.
3-Oxodecanoyl-CoA <=> Octanoyl-CoA + Acetyl-CoA. Octanoyl-CoA + Acetyl-CoA <=> CoA + 3-Oxodecanoyl-CoA (R03778, EC 2.3.1.16). Catalysed by acetyl-CoA acyltransferase: SAB0170c.
(S)-3-Hydroxyoctanoyl-CoA <=> 3-Oxooctanoyl-CoA. (S)-3-Hydroxyoctanoyl-CoA + NAD+ <=> 3-Oxooctanoyl-CoA + NADH + H+ (R04745, EC 1.1.1.35). Catalysed by 3-hydroxyacyl-CoA dehydrogenase: SAB0171c.
3-Oxooctanoyl-CoA <=> Hexanoyl-CoA + Acetyl-CoA. Hexanoyl-CoA + Acetyl-CoA <=> CoA + 3-Oxooctanoyl-CoA (R04747, EC 2.3.1.16). Catalysed by acetyl-CoA acyltransferase: SAB0170c.
(S)-Hydroxyhexanoyl-CoA <=> 3-Oxohexanoyl-CoA. (S)-Hydroxyhexanoyl-CoA + NAD+ <=> 3-Oxohexanoyl-CoA + NADH + H+ (R04748, EC 1.1.1.35). Catalysed by 3-hydroxyacyl-CoA dehydrogenase: SAB0171c.
3-Oxohexanoyl-CoA <=> Butanoyl-CoA + Acetyl-CoA. Acetyl-CoA + Butanoyl-CoA <=> CoA + 3-Oxohexanoyl-CoA (R01177, EC 2.3.1.16, 2.3.1.9). Catalysed by acetyl-CoA C-acetyltransferase: th1, SAB0526; acetyl-CoA acyltransferase: SAB0170c.
(S)-3-Hydroxybutanoyl-CoA <=> Acetoacetyl-CoA. (S)-3-Hydroxybutanoyl-CoA + NAD+ <=> Acetoacetyl-CoA + NADH + H+ (R01975, EC 1.1.1.35). Catalysed by 3-hydroxyacyl-CoA dehydrogenase: SAB0171c.
Propenoyl-CoA <=> Propanoyl-CoA. Propanoyl-CoA + NADP+ <=> Propenoyl-CoA + NADPH + H+ (R00919, EC 1.3.1.-). Catalysed by acrylyl-CoA reductase (NADPH): SAB1296c, SAB2250.
Catechol <=> 2-Hydroxymuconate semialdehyde. Catechol + Oxygen <=> 2-Hydroxymuconate semialdehyde (R00816, EC 1.13.11.2). Catalysed by catechol 2,3-dioxygenase: SAB1058, SAB2396.
Acetaldehyde <=> Acetyl-CoA. Acetaldehyde + CoA + NAD+ <=> Acetyl-CoA + NADH + H+ (R00228, EC 1.2.1.10). Catalysed by acetaldehyde dehydrogenase / alcohol dehydrogenase: SAB0089.
4-Methylcatechol <=> 2-Hydroxy-5-methyl-cis,cis-muconic semialdehyde. 4-Methylcatechol + Oxygen <=> 2-Hydroxy-5-methyl-cis,cis-muconic semialdehyde (R05295, EC 1.13.11.2). Catalysed by catechol 2,3-dioxygenase: SAB1058, SAB2396.
3-Oxo-OPC8-CoA <=> OPC6-CoA. OPC6-CoA + Acetyl-CoA <=> CoA + 3-Oxo-OPC8-CoA (R07891, EC 2.3.1.16). Catalysed by acetyl-CoA acyltransferase: SAB0170c.
3-Oxo-OPC6-CoA <=> OPC4-CoA. OPC4-CoA + Acetyl-CoA <=> CoA + 3-Oxo-OPC6-CoA (R07895, EC 2.3.1.16). Catalysed by acetyl-CoA acyltransferase: SAB0170c.
3-Oxo-OPC4-CoA <=> (+)-7-Isojasmonic acid CoA. (+)-7-Isojasmonic acid CoA + Acetyl-CoA <=> CoA + 3-Oxo-OPC4-CoA (R07899, EC 2.3.1.16). Catalysed by acetyl-CoA acyltransferase: SAB0170c.
Pyruvate <=> Oxaloacetate. ATP + Pyruvate + HCO3- <=> ADP + Orthophosphate + Oxaloacetate (R00344, EC 6.4.1.1). Catalysed by pyruvate carboxylase: SAB0979.
2-Oxoglutarate <=> L-Glutamate. L-Glutamate + NADP+ + H2O <=> 2-Oxoglutarate + Ammonia + NADPH + H+ (R00248, EC 1.4.1.13). Catalysed by glutamate synthase (NADPH) large chain: gltA (SAB0421); glutamate synthase (NADPH) small chain: gltB (SAB0422).
D-Erythrose 4-phosphate + Glycerone phosphate <=> Sedoheptulose 1,7-bisphosphate. Sedoheptulose 1,7-bisphosphate <=> Glycerone phosphate + D-Erythrose 4-phosphate (R01829, EC 4.1.2.13). Catalysed by fructose-bisphosphate aldolase, class I: fda; fructose-bisphosphate aldolase, class II: SAB2009c.
5'-Methylthioadenosine <=> 5-Methylthio-D-ribose. 5'-Methylthioadenosine + H2O <=> Adenine + 5-Methylthio-D-ribose (R01401, EC 3.2.2.9). Catalysed by adenosylhomocysteine nucleosidase: SAB1471c.
5'-Methylthioadenosine <=> S-Methyl-5-thio-D-ribose 1-phosphate. 5'-Methylthioadenosine + Orthophosphate <=> Adenine + S-Methyl-5-thio-D-ribose 1-phosphate (R01402, EC 2.4.2.28). Catalysed by purine-nucleoside/S-methyl-5'-thioadenosine phosphorylase / adenosine deaminase: SAB1051.
CTP + D-Ribitol 5-phosphate <=> CDP-ribitol. CTP + D-Ribitol 5-phosphate <=> Diphosphate + CDP-ribitol (R02921, EC 2.7.7.40). Catalysed by D-ribitol-5-phosphate cytidylyltransferase: SAB0190, SAB0194.
Hydroxypyruvate <=> D-Glycerate. D-Glycerate + NAD+ <=> Hydroxypyruvate + NADH + H+ (R01388, EC 1.1.1.26). Catalysed by glyoxylate reductase: SAB0796.
D-Glycerate <=> 2-Phospho-D-glycerate. D-Glycerate + ATP <=> 2-Phospho-D-glycerate + ADP (R08572, EC 2.7.1.165). Catalysed by glycerate 2-kinase: SAB0694, SAB2314.
2-Phosphoglycolate <=> Glycolate. 2-Phosphoglycolate + H2O <=> Glycolate + Orthophosphate (R01334, EC 3.1.3.18). Catalysed by phosphoglycolate phosphatase: SAB0506, SAB0522.
Uridine <=> alpha-D-Ribose 1-phosphate. Uridine + Orthophosphate <=> Uracil + alpha-D-Ribose 1-phosphate (R01876, EC 2.4.2.2). Catalysed by pyrimidine-nucleoside phosphorylase: pyn (SAB2020c).
Guanosine <=> alpha-D-Ribose 1-phosphate. Guanosine + Orthophosphate <=> Guanine + alpha-D-Ribose 1-phosphate (R02147, EC 2.4.2.1). Catalysed by purine-nucleoside phosphorylase: deoD1 (SAB0075), deoD2 (SAB2022); purine-nucleoside/S-methyl-5'-thioadenosine phosphorylase / adenosine deaminase: SAB1051.
Adenylyl-[sulfur-carrier protein] <=> Thiocarboxy-[sulfur-carrier protein]. [Enzyme]-S-sulfanylcysteine + Adenylyl-[sulfur-carrier protein] + Reduced acceptor <=> AMP + Thiocarboxy-[sulfur-carrier protein] + [Enzyme]-cysteine + Acceptor (R07461, EC 2.8.1.4). Catalysed by tRNA uracil 4-sulfurtransferase: SAB1574c.
4-Amino-5-hydroxymethyl-2-methylpyrimidine diphosphate + 2-(2-Carboxy-4-methylthiazol-5-yl)ethyl phosphate <=> Thiamin monophosphate. 4-Amino-5-hydroxymethyl-2-methylpyrimidine diphosphate + 2-(2-Carboxy-4-methylthiazol-5-yl)ethyl phosphate <=> Thiamin monophosphate + Diphosphate + CO2 (R10712, EC 2.5.1.3). Catalysed by thiamine-phosphate pyrophosphorylase: thiE.
2-Methoxy-6-all-trans-polyprenyl-1,4-benzoquinol <=> 5-Methoxy-2-methyl-3-(all-trans-polyprenyl)benzene-1,4-diol. S-Adenosyl-L-methionine + 2-Methoxy-6-all-trans-polyprenyl-1,4-benzoquinol <=> S-Adenosyl-L-homocysteine + 5-Methoxy-2-methyl-3-(all-trans-polyprenyl)benzene-1,4-diol (R09737, EC 2.1.1.201). Catalysed by demethylmenaquinone methyltransferase / 2-methoxy-6-polyprenyl-1,4-benzoquinol methylase: SAB1333c.
Xylitol <=> D-Xylulose. Xylitol + NAD+ <=> D-Xylulose + NADH + H+ (R01896, EC 1.1.1.14). Catalysed by L-iditol 2-dehydrogenase: SAB0187, SAB0189.
N-Succinyl-LL-2,6-diaminoheptanedioate <=> LL-2,6-Diaminoheptanedioate. N-Succinyl-LL-2,6-diaminoheptanedioate + H2O <=> Succinate + LL-2,6-Diaminoheptanedioate (R02734, EC 3.5.1.18). Catalysed by succinyl-diaminopimelate desuccinylase: SAB1611c, SAB1877.
3-Oxoadipyl-CoA <=> Succinyl-CoA. Succinyl-CoA + Acetyl-CoA <=> CoA + 3-Oxoadipyl-CoA (R00829, EC 2.3.1.16). Catalysed by acetyl-CoA acyltransferase: SAB0170c.
Nicotinate D-ribonucleotide <=> Deamino-NAD+. ATP + Nicotinate D-ribonucleotide <=> Diphosphate + Deamino-NAD+ (R03005, EC 2.7.7.18). Catalysed by nicotinate-nucleotide adenylyltransferase: SAB1466c.
Deamino-NAD+ <=> NAD+. ATP + Deamino-NAD+ + Ammonia <=> AMP + Diphosphate + NAD+ (R00189, EC 6.3.1.5). Catalysed by NAD+ synthase: SAB1849c.
L-Leucine <=> 4-Methyl-2-oxopentanoate. L-Leucine + 2-Oxoglutarate <=> 4-Methyl-2-oxopentanoate + L-Glutamate (R01090, EC 2.6.1.42). Catalysed by branched-chain amino acid aminotransferase: SAB0505.
4-Methyl-2-oxopentanoate + Thiamin diphosphate <=> 3-Methyl-1-hydroxybutyl-ThPP + CO2 (R07601, EC 1.2.4.4). Catalysed by 2-oxoisovalerate dehydrogenase E1 component subunit alpha: SAB1390c; 2-oxoisovalerate dehydrogenase E1 component subunit beta: SAB1389c.
3-Methyl-1-hydroxybutyl-ThPP + Enzyme N6-(lipoyl)lysine <=> [Dihydrolipoyllysine-residue (2-methylpropanoyl)transferase] S-(3-methylbutanoyl)dihydrolipoyllysine + Thiamin diphosphate (R07602, EC 1.2.4.4). Catalysed by 2-oxoisovalerate dehydrogenase E1 component subunit alpha: SAB1390c; 2-oxoisovalerate dehydrogenase E1 component subunit beta: SAB1389c.
[Dihydrolipoyllysine-residue (2-methylpropanoyl)transferase] S-(3-methylbutanoyl)dihydrolipoyllysine <=> 3-Methylbutanoyl-CoA + Enzyme N6-(dihydrolipoyl)lysine. 3-Methylbutanoyl-CoA + Enzyme N6-(dihydrolipoyl)lysine <=> CoA + [Dihydrolipoyllysine-residue (2-methylpropanoyl)transferase] S-(3-methylbutanoyl)dihydrolipoyllysine (R04097, EC 2.3.1.168). Catalysed by 2-oxoisovalerate dehydrogenase E2 component (dihydrolipoyl transacylase): SAB1388c.
D-Fructose 6-phosphate <=> D-Mannose 6-phosphate. D-Mannose 6-phosphate <=> D-Fructose 6-phosphate (R00772, EC 5.3.1.8). Catalysed by mannose-6-phosphate isomerase: SAB2027c, pmi (SAB2517).
4-(Cytidine 5'-diphospho)-2-C-methyl-D-erythritol <=> 2-Phospho-4-(cytidine 5'-diphospho)-2-C-methyl-D-erythritol. 4-(Cytidine 5'-diphospho)-2-C-methyl-D-erythritol + ATP <=> 2-Phospho-4-(cytidine 5'-diphospho)-2-C-methyl-D-erythritol + ADP (R05634, EC 2.7.1.148). Catalysed by 4-diphosphocytidyl-2-C-methyl-D-erythritol kinase: SAB0444.
Glycine <=> 5-Aminolevulinate. Succinyl-CoA + Glycine <=> 5-Aminolevulinate + CoA + CO2 (R00830, EC 2.3.1.37). Catalysed by 5-aminolevulinate synthase: SAB1880c.
Anthraniloyl-CoA <=> 2-Methylquinolin-4-ol. Anthraniloyl-CoA + 2 Malonyl-CoA <=> 2-Methylquinolin-4-ol + 3 CO2 + 3 CoA (R12049, EC 2.3.1.-). Catalysed by acyl carrier protein: acpP (SAB1096).
Indoleglycerol phosphate <=> Indole. Indoleglycerol phosphate <=> Indole + D-Glyceraldehyde 3-phosphate (R02340, EC 4.2.1.20). Catalysed by tryptophan synthase alpha chain: trpA; tryptophan synthase beta chain: trpB.
Acetate <=> Acetyl-CoA. ATP + Acetate + CoA <=> AMP + Diphosphate + Acetyl-CoA (R00235, EC 6.2.1.1). Catalysed by acetyl-CoA synthetase: acsA (SAB1593c), SAB2482c.
5,10-Methylenetetrahydrofolate <=> 5-Methyltetrahydrofolate. 5-Methyltetrahydrofolate + NAD+ <=> 5,10-Methylenetetrahydrofolate + NADH + H+ (R07168, EC 1.5.1.54). Catalysed by methionine synthase / methylenetetrahydrofolate reductase (NADH): metE2.
Adenosine <=> Inosine. Adenosine + H2O <=> Inosine + Ammonia (R01560, EC 3.5.4.4). Catalysed by purine-nucleoside/S-methyl-5'-thioadenosine phosphorylase / adenosine deaminase: SAB1051.
Inosine <=> Hypoxanthine. Inosine + Orthophosphate <=> Hypoxanthine + alpha-D-Ribose 1-phosphate (R01863, EC 2.4.2.1). Catalysed by purine-nucleoside phosphorylase: deoD1, deoD2; purine-nucleoside/S-methyl-5'-thioadenosine phosphorylase / adenosine deaminase: SAB1051.
Thiamin monophosphate <=> Thiamine. Thiamin monophosphate + H2O <=> Thiamine + Orthophosphate (R02135, EC 3.1.3.1, 3.1.3.100). Catalysed by alkaline phosphatase: phoB; ribosome biogenesis GTPase / thiamine phosphate phosphatase: SAB1085.
Thiamine <=> Thiamin diphosphate. ATP + Thiamine <=> AMP + Thiamin diphosphate (R00619, EC 2.7.6.2). Catalysed by thiamine pyrophosphokinase: SAB1087.
UDP-N-acetyl-alpha-D-glucosamine <=> UDP-2-acetamido-4-dehydro-2,6-dideoxyglucose. UDP-N-acetyl-alpha-D-glucosamine <=> UDP-2-acetamido-4-dehydro-2,6-dideoxyglucose + H2O (R10266, EC 4.2.1.135). Catalysed by UDP-N-acetylglucosamine 4,6-dehydratase: capD (SAB0093).
2-trans,6-trans-Farnesal <=> Farnesoic acid. 2-trans,6-trans-Farnesal + NAD+ + H2O <=> Farnesoic acid + NADH + H+ (R08146, EC 1.2.1.3). Catalysed by aldehyde dehydrogenase (NAD+): aldA (SAB0108), SAB2006c.
L-Threonine <=> 2-Oxobutanoate. L-Threonine <=> 2-Oxobutanoate + Ammonia (R00996, EC 4.3.1.19). Catalysed by threonine dehydratase: tdcB (SAB1303c), ilvA (SAB1946).
Pimelate <=> Pimeloyl-CoA. ATP + Pimelate + CoA <=> AMP + Diphosphate + Pimeloyl-CoA (R03209, EC 6.2.1.14). Catalysed by 6-carboxyhexanoate--CoA ligase: SAB2304c.
7,8-Dihydroneopterin 3'-triphosphate <=> 6-Pyruvoyltetrahydropterin. 7,8-Dihydroneopterin 3'-triphosphate <=> 6-Pyruvoyltetrahydropterin + Triphosphate (R04286, EC 4.2.3.12). Catalysed by 6-pyruvoyltetrahydropterin/6-carboxytetrahydropterin synthase: SAB0660c.
Ammonia <=> L-Glutamine. ATP + L-Glutamate + Ammonia <=> ADP + Orthophosphate + L-Glutamine (R00253, EC 6.3.1.2). Catalysed by glutamine synthetase: glnA (SAB1172).
L-Arginine <=> L-Ornithine + Urea. L-Arginine + H2O <=> L-Ornithine + Urea (R00551, EC 3.5.3.1). Catalysed by arginase: rocF (SAB2044c).
O-Phospho-L-homoserine <=> L-Threonine. O-Phospho-L-homoserine + H2O <=> L-Threonine + Orthophosphate (R01466, EC 4.2.3.1). Catalysed by threonine synthase: thrC (SAB1187).
Ascorbate <=> L-Ascorbate 6-phosphate. Protein N(pi)-phospho-L-histidine + Ascorbate <=> Protein histidine + L-Ascorbate 6-phosphate (R07671, EC 2.7.1.194). Catalysed by ascorbate PTS system EIIA or EIIAB component: SAB0280c; ascorbate PTS system EIIB component: SAB0279c; ascorbate PTS system EIIC component: SAB0278c.
L-Serine <=> Pyruvate. L-Serine <=> Pyruvate + Ammonia (R00220, EC 4.3.1.17, 4.3.1.19). Catalysed by L-serine dehydratase: SAB2404c, SAB2405c; threonine dehydratase: tdcB, ilvA.
3-Aminopropanal <=> beta-Alanine. 3-Aminopropanal + NAD+ + H2O <=> beta-Alanine + NADH + H+ (R00904, EC 1.2.1.3). Catalysed by aldehyde dehydrogenase (NAD+): aldA, SAB2006c.
8-Amino-7-(carboxyamino)nonanoate <=> Dethiobiotin. 8-Amino-7-(carboxyamino)nonanoate + ATP <=> Dethiobiotin + ADP + Orthophosphate (R12934, EC 6.3.3.3). Catalysed by dethiobiotin synthetase: SAB2308c.
Decaprenol phosphate + UDP-N-acetyl-D-glucosamine <=> GlcNAc-pyrophosphoryldecaprenol. UDP-N-acetyl-D-glucosamine + Decaprenol phosphate <=> UMP + GlcNAc-pyrophosphoryldecaprenol (R12075, EC 2.7.8.35). Catalysed by UDP-GlcNAc:undecaprenyl-phosphate/decaprenyl-phosphate GlcNAc-1-phosphate transferase: SAB0699.
S-Adenosyl-L-methionine <=> S-Adenosyl-L-homocysteine. S-Adenosyl-L-methionine + DNA cytosine <=> S-Adenosyl-L-homocysteine + 5-Methylcytosine in DNA (R04858, EC 2.1.1.37). Catalysed by DNA (cytosine-5)-methyltransferase 1: SAB2369c.
1D-myo-Inositol 3-phosphate <=> myo-Inositol. 1D-myo-Inositol 3-phosphate + H2O <=> myo-Inositol + Orthophosphate (R01187, EC 3.1.3.25). Catalysed by myo-inositol-1(or 4)-monophosphatase: SAB0973, SAB2188c.
N4-Acetylaminobutanal <=> 4-Acetamidobutanoate. N4-Acetylaminobutanal + NAD+ + H2O <=> 4-Acetamidobutanoate + NADH + H+ (R05050, EC 1.2.1.3). Catalysed by aldehyde dehydrogenase (NAD+): aldA, SAB2006c.
Sulfite <=> Hydrogen sulfide. Hydrogen sulfide + 3 NADP+ + 3 H2O <=> Sulfite + 3 NADPH + 3 H+ (R00858, EC 1.8.1.2). Catalysed by sulfite reductase (NADPH) flavoprotein alpha-component: cysJ (SAB2494c).
1-Acyl-sn-glycerol 3-phosphate <=> Phosphatidate. Phosphatidate + CoA <=> 1-Acyl-sn-glycerol 3-phosphate + Acyl-CoA (R02241, EC 2.3.1.51). Catalysed by 1-acyl-sn-glycerol-3-phosphate acyltransferase: SAB1585c.
[Lipoyl-carrier protein E2]-N6-octanoyl-L-lysine <=> Enzyme N6-(dihydrolipoyl)lysine. [Lipoyl-carrier protein E2]-N6-octanoyl-L-lysine + [Fe-S] cluster scaffold protein carrying a [4Fe-4S]2+ cluster + 2 S-Adenosyl-L-methionine + 2 Reduced [2Fe-2S] ferredoxin + 8 H+ <=> Enzyme N6-(dihydrolipoyl)lysine + [Fe-S] cluster scaffold protein + 2 Hydrogen sulfide + 4 Fe2+ + 2 L-Methionine + 2 5'-Deoxyadenosine + 2 Oxidized [2Fe-2S] ferredoxin (R12423, EC 2.8.1.8). Catalysed by lipoyl synthase: SAB0791.
2,5-Dioxopentanoate <=> 2-Oxoglutarate. 2,5-Dioxopentanoate + NADP+ + H2O <=> 2-Oxoglutarate + NADPH + H+ (R00264, EC 1.2.1.3). Catalysed by aldehyde dehydrogenase (NAD+): aldA, SAB2006c.
3-Phospho-D-glycerate <=> 3-Phosphonooxypyruvate. 3-Phospho-D-glycerate + NAD+ <=> 3-Phosphonooxypyruvate + NADH + H+ (R01513, EC 1.1.1.95). Catalysed by D-3-phosphoglycerate dehydrogenase / 2-oxoglutarate reductase: SAB1582.
Phosphatidate <=> CDP-diacylglycerol. CTP + Phosphatidate <=> Diphosphate + CDP-diacylglycerol (R01799, EC 2.7.7.41). Catalysed by phosphatidate cytidylyltransferase: cdsA (SAB1123).
L-Arogenate <=> L-Phenylalanine. L-Arogenate <=> L-Phenylalanine + H2O + CO2 (R00691, EC 4.2.1.51). Catalysed by prephenate dehydratase: SAB1852.
L-Glutamate 5-semialdehyde <=> L-Glutamate. L-Glutamate 5-semialdehyde + NADP+ + H2O <=> L-Glutamate + NADPH + H+ (R13148, EC 1.2.1.88). Catalysed by 1-pyrroline-5-carboxylate dehydrogenase: SAB2428c.
Nitrate <=> Nitrite. Nitrate + Hydroquinone <=> Nitrite + Quinone + H2O (R09497, EC 1.7.5.1). Catalysed by nitrate reductase / nitrite oxidoreductase, alpha subunit: narG; nitrate reductase / nitrite oxidoreductase, beta subunit: narH; nitrate reductase gamma subunit: narI.
D-Glucose 1-phosphate <=> D-Glucose 6-phosphate (R08639, EC 5.4.2.2). Catalysed by phosphoglucomutase: SAB2371.
Hexadecanoic acid <=> Palmitoyl-CoA. ATP + Hexadecanoic acid + CoA <=> AMP + Palmitoyl-CoA + Diphosphate (R01280, EC 6.2.1.3). Catalysed by long-chain-fatty-acid---CoA ligase: SAB0173c, SAB0525.
D-Ribose 5-phosphate <=> 5-Phospho-alpha-D-ribose 1-diphosphate. ATP + D-Ribose 5-phosphate <=> AMP + 5-Phospho-alpha-D-ribose 1-diphosphate (R01049, EC 2.7.6.1). Catalysed by ribose-phosphate pyrophosphokinase: prs (SAB0449).
D-Ribose 5-phosphate + D-Glyceraldehyde 3-phosphate + L-Glutamine <=> Pyridoxal phosphate. D-Ribose 5-phosphate + D-Glyceraldehyde 3-phosphate + L-Glutamine <=> Pyridoxal phosphate + L-Glutamate + 3 H2O + Orthophosphate (R10089, EC 4.3.3.6). Catalysed by pyridoxal 5'-phosphate synthase pdxS subunit: SAB0469; pyridoxal 5'-phosphate synthase pdxT subunit: SAB0470.
2-Oxoadipate <=> Glutaryl-CoA. 2-Oxoadipate + CoA + NAD+ <=> Glutaryl-CoA + CO2 + NADH + H+ (R01933, EC 1.2.1.-). Catalysed by dihydrolipoyl dehydrogenase: pdhD, SAB1391c; 2-oxoglutarate dehydrogenase E2 component (dihydrolipoamide succinyltransferase): odhB.
Malonyl-[acyl-carrier protein] + Hexadecanoyl-[acp] <=> 3-Oxostearoyl-[acp]. Hexadecanoyl-[acp] + Malonyl-[acyl-carrier protein] <=> 3-Oxostearoyl-[acp] + Acyl-carrier protein + CO2 (R07762, EC 2.3.1.179). Catalysed by 3-oxoacyl-[acyl-carrier-protein] synthase II: fabF.
3-Oxostearoyl-[acp] <=> (3R)-3-Hydroxyoctadecanoyl-[acyl-carrier protein]. 3-Oxostearoyl-[acp] + NADPH + H+ <=> (3R)-3-Hydroxyoctadecanoyl-[acyl-carrier protein] + NADP+ (R07763, EC 1.1.1.100). Catalysed by 3-oxoacyl-[acyl-carrier protein] reductase: fabG.
(3R)-3-Hydroxyoctadecanoyl-[acyl-carrier protein] <=> (2E)-Octadecenoyl-[acp]. (3R)-3-Hydroxyoctadecanoyl-[acyl-carrier protein] <=> (2E)-Octadecenoyl-[acp] + H2O (R07764, EC 2.3.1.-, 4.2.1.-). Catalysed by 3-hydroxyacyl-[acyl-carrier-protein] dehydratase: fabZ.
(2E)-Octadecenoyl-[acp] <=> Octadecanoyl-[acyl-carrier protein]. (2E)-Octadecenoyl-[acp] + NADH + H+ <=> Octadecanoyl-[acyl-carrier protein] + NAD+ (R07765, EC 1.3.1.9). Catalysed by enoyl-[acyl-carrier protein] reductase I: fabI.
Octanoic acid <=> [Lipoyl-carrier protein E2]-N6-octanoyl-L-lysine. ATP + Octanoic acid + Lipoyl-carrier protein E2 <=> [Lipoyl-carrier protein E2]-N6-octanoyl-L-lysine + AMP + Diphosphate (R12429, EC 6.3.1.20). Catalysed by lipoate---protein ligase: SAB0277, SAB0893c.
Retinol <=> Retinal. Retinol + NAD+ <=> Retinal + NADH + H+ (R02124, EC 1.1.1.1). Catalysed by alcohol dehydrogenase, propanol-preferring: adhA (SAB0557).
CoA <=> Acyl-carrier protein. CoA + Apo-[acyl-carrier protein] <=> Adenosine 3',5'-bisphosphate + Acyl-carrier protein (R01625, EC 2.7.8.7). Catalysed by holo-[acyl-carrier protein] synthase: acpS (SAB1956c).
Propanoyl-CoA <=> Propanoyl phosphate. Propanoyl-CoA + Orthophosphate <=> Propanoyl phosphate + CoA (R00921, EC 2.3.1.8). Catalysed by phosphate acetyltransferase: pta.
Propanoyl-CoA <=> 2-Methylacetoacetyl-CoA. Propanoyl-CoA + Acetyl-CoA <=> CoA + 2-Methylacetoacetyl-CoA (R00927, EC 2.3.1.16). Catalysed by acetyl-CoA acyltransferase: SAB0170c.
Propanoyl-CoA <=> Enzyme N6-(S-propyldihydrolipoyl)lysine. Propanoyl-CoA + Enzyme N6-(dihydrolipoyl)lysine <=> CoA + Enzyme N6-(S-propyldihydrolipoyl)lysine (R10998, EC 2.3.1.168). Catalysed by 2-oxoisovalerate dehydrogenase E2 component (dihydrolipoyl transacylase): SAB1388c.
L-Glutamate <=> L-Glutamine. L-Glutamine + H2O <=> L-Glutamate + Ammonia (R00256, EC 3.5.1.2, 6.3.5.5). Catalysed by carbamoyl-phosphate synthase large subunit: pyrAB; carbamoyl-phosphate synthase small subunit: pyrAA; phosphoribosylformylglycinamidine synthase subunit PurQ / glutaminase: purQ.
2-Oxoglutaramate <=> 2-Oxoglutarate. 2-Oxoglutaramate + H2O <=> 2-Oxoglutarate + Ammonia (R00269, EC 3.5.1.3). Catalysed by omega-amidase: SAB1919.
L-Glutamate <=> D-Glutamate (R00260, EC 5.1.1.3). Catalysed by glutamate racemase: murI (SAB1014).
2-Oxoglutarate <=> L-Glutamate. 2 L-Glutamate + NADP+ <=> L-Glutamine + 2-Oxoglutarate + NADPH + H+ (R00114, EC 1.4.1.13). Catalysed by glutamate synthase (NADPH) large chain: gltA; glutamate synthase (NADPH) small chain: gltB.
L-Glutamate <=> (S)-1-Pyrroline-5-carboxylate. (S)-1-Pyrroline-5-carboxylate + NAD+ + 2 H2O <=> L-Glutamate + NADH + H+ (R00707, EC 1.2.1.88). Catalysed by 1-pyrroline-5-carboxylate dehydrogenase: SAB2428c.
2-Oxoglutarate <=> L-Glutamate. L-Glutamate + NAD+ + H2O <=> 2-Oxoglutarate + Ammonia + NADH + H+ (R00243, EC 1.4.1.2). Catalysed by glutamate dehydrogenase: SAB0825.
L-erythro-4-Hydroxyglutamate <=> L-1-Pyrroline-3-hydroxy-5-carboxylate. L-1-Pyrroline-3-hydroxy-5-carboxylate + NAD+ + 2 H2O <=> L-erythro-4-Hydroxyglutamate + NADH + H+ (R04444, EC 1.2.1.88). Catalysed by 1-pyrroline-5-carboxylate dehydrogenase: SAB2428c.
L-erythro-4-Hydroxyglutamate <=> L-1-Pyrroline-3-hydroxy-5-carboxylate. L-1-Pyrroline-3-hydroxy-5-carboxylate + NADP+ + 2 H2O <=> L-erythro-4-Hydroxyglutamate + NADPH + H+ (R04445, EC 1.2.1.88). Catalysed by 1-pyrroline-5-carboxylate dehydrogenase: SAB2428c.
L-erythro-4-Hydroxyglutamate <=> L-4-Hydroxyglutamate semialdehyde. L-erythro-4-Hydroxyglutamate + NADH + H+ <=> L-4-Hydroxyglutamate semialdehyde + NAD+ + H2O (R05051, EC 1.2.1.88). Catalysed by 1-pyrroline-5-carboxylate dehydrogenase: SAB2428c.
(4R)-4-Hydroxy-2-oxoglutarate <=> L-erythro-4-Hydroxyglutamate. D-Aspartate + (4R)-4-Hydroxy-2-oxoglutarate <=> Oxaloacetate + L-erythro-4-Hydroxyglutamate (R05053, EC 2.6.1.21). Catalysed by D-alanine transaminase: dat (SAB1610c).
Pyridoxine <=> Pyridoxine phosphate. ATP + Pyridoxine <=> ADP + Pyridoxine phosphate (R01909, EC 2.7.1.35). Catalysed by pyridoxine kinase: SAB0530c.
Glycine <=> L-2-Amino-3-oxobutanoic acid. Acetyl-CoA + Glycine <=> CoA + L-2-Amino-3-oxobutanoic acid (R00371, EC 2.3.1.29). Catalysed by glycine C-acetyltransferase: kbl (SAB0501).
Glycine <=> L-Threonine. L-Threonine <=> Glycine + Acetaldehyde (R00751, EC 4.1.2.48). Catalysed by threonine aldolase: SAB1178c.
Ammonia <=> Carbamoyl phosphate. ATP + Ammonia + HCO3- <=> ADP + Carbamoyl phosphate + H2O (R00150, EC 2.7.2.2). Catalysed by carbamate kinase: SAB1034, arcC (SAB2507c).
Acetate <=> Acetyl adenylate. ATP + Acetate <=> Diphosphate + Acetyl adenylate (R00316, EC 6.2.1.1). Catalysed by acetyl-CoA synthetase: acsA, SAB2482c.
Acetyl adenylate <=> Acetyl-CoA. Acetyl adenylate + CoA <=> AMP + Acetyl-CoA (R00236, EC 6.2.1.1). Catalysed by acetyl-CoA synthetase: acsA, SAB2482c.
Acetaldehyde <=> Acetate. Acetaldehyde + NAD+ + H2O <=> Acetate + NADH + H+ (R00710, EC 1.2.1.3). Catalysed by aldehyde dehydrogenase (NAD+): aldA, SAB2006c.
(S)-Lactate <=> Lactoyl-CoA. Lactoyl-CoA + Propanoate <=> (S)-Lactate + Propanoyl-CoA (R01449, EC 2.8.3.1). Catalysed by propionate CoA-transferase: SAB0174c.
(R)-Lactate <=> Methylglyoxal. (R)-Lactate <=> Methylglyoxal + H2O (R09796, EC 4.2.1.130). Catalysed by D-lactate dehydratase / protein deglycase: SAB0502.
Pyruvate <=> Acetyl phosphate. Pyruvate + Orthophosphate + Oxygen <=> Acetyl phosphate + Hydrogen peroxide + CO2 (R00207, EC 1.2.3.3). Catalysed by pyruvate oxidase: SAB2413c.
Acetyl phosphate <=> Acetate. Acetyl phosphate + H2O <=> Acetate + Orthophosphate (R00317, EC 3.6.1.7). Catalysed by acylphosphatase: SAB1260.
Pyruvate <=> Acetyl-CoA. Acetyl-CoA + Formate <=> CoA + Pyruvate (R00212, EC 2.3.1.54). Catalysed by formate C-acetyltransferase: SAB0164.
Pyruvate <=> (S)-Lactate. (S)-Lactate + NAD+ <=> Pyruvate + NADH + H+ (R00703, EC 1.1.1.27). Catalysed by L-lactate dehydrogenase: SAB0180, ldh (SAB2475c).
Pyruvate <=> (R)-Lactate. (R)-Lactate + NAD+ <=> Pyruvate + NADH + H+ (R00704, EC 1.1.1.28). Catalysed by D-lactate dehydrogenase: ddh (SAB2398), SAB2432c.
Pyruvate <=> L-Cysteine. L-Cysteine + H2O <=> Hydrogen sulfide + Pyruvate + Ammonia (R00782, EC 4.4.1.1, 4.4.1.13). Catalysed by cysteine-S-conjugate beta-lyase: SAB0308c; cystathionine gamma-lyase / homocysteine desulfhydrase: SAB0410.
L-Cystine <=> Thiocysteine. L-Cystine + H2O <=> Pyruvate + Ammonia + Thiocysteine (R02408, EC 4.4.1.1, 4.4.1.13). Catalysed by cysteine-S-conjugate beta-lyase: SAB0308c; cystathionine gamma-lyase / homocysteine desulfhydrase: SAB0410.
Pyruvate <=> D-Alanine. D-Alanine + 2-Oxoglutarate <=> Pyruvate + D-Glutamate (R01148, EC 2.6.1.21). Catalysed by D-alanine transaminase: dat.
D-Alanine <=> D-Alanyl-D-alanine. ATP + 2 D-Alanine <=> ADP + Orthophosphate + D-Alanyl-D-alanine (R01150, EC 6.3.2.4). Catalysed by D-alanine-D-alanine ligase: SAB1967c.
D-Alanine <=> O-D-Alanyl-poly(ribitol phosphate). ATP + D-Alanine + Poly(ribitol phosphate) <=> AMP + Diphosphate + O-D-Alanyl-poly(ribitol phosphate) (R02718, EC 6.1.1.13). Catalysed by D-alanine--poly(phosphoribitol) ligase subunit 1: dltA (SAB0798); D-alanine--poly(phosphoribitol) ligase subunit 2: dltC (SAB0800).
Pyruvate <=> D-Alanine. D-Amino acid + Pyruvate <=> 2-Oxo acid + D-Alanine (R01344, EC 2.6.1.21). Catalysed by D-alanine transaminase: dat.
L-Cysteine + [Enzyme]-cysteine <=> [Enzyme]-S-sulfanylcysteine. [Enzyme]-cysteine + L-Cysteine <=> [Enzyme]-S-sulfanylcysteine + L-Alanine (R07460, EC 2.8.1.7). Catalysed by cysteine desulfurase: SAB1493c, SAB1575c.
Phosphoenolpyruvate <=> Pyruvate. Nucleoside triphosphate + Pyruvate <=> NDP + Phosphoenolpyruvate (R02320, EC 2.7.1.40). Catalysed by pyruvate kinase: pyk.
Glyoxylate <=> Glycolate. Glycolate + NAD+ <=> Glyoxylate + NADH + H+ (R00717, EC 1.1.1.26). Catalysed by glyoxylate reductase: SAB0796.
2-Oxoglutarate <=> Succinyl-CoA. 2-Oxoglutarate + CoA + NAD+ <=> Succinyl-CoA + CO2 + NADH + H+ (R08549, EC 1.2.1.105). Catalysed by 2-oxoglutarate dehydrogenase E1 component: odhA; dihydrolipoyl dehydrogenase: pdhD, SAB1391c; 2-oxoglutarate dehydrogenase E2 component (dihydrolipoamide succinyltransferase): odhB.
D-Glutamate <=> D-Glutamine. D-Glutamine + H2O <=> D-Glutamate + Ammonia (R01579, EC 3.5.1.2). Catalysed by phosphoribosylformylglycinamidine synthase subunit PurQ / glutaminase: purQ.
(S)-Malate <=> (S)-Lactate. (S)-Malate <=> (S)-Lactate + CO2 (R11074, EC 4.1.1.101). Catalysed by malolactic enzyme: SAB0723.
2-Hydroxy-6-oxoocta-2,4,7-trienoate <=> 3-Vinylcatechol. 3-Vinylcatechol + Oxygen <=> 2-Hydroxy-6-oxoocta-2,4,7-trienoate (R05404, EC 1.13.11.2). Catalysed by catechol 2,3-dioxygenase: SAB1058, SAB2396.
(S)-Methylmalonate semialdehyde <=> Methylmalonate. (S)-Methylmalonate semialdehyde + NAD+ + H2O <=> Methylmalonate + NADH + H+ (R03869, EC 1.2.1.3). Catalysed by aldehyde dehydrogenase (NAD+): aldA, SAB2006c.
2-Methylpropanoyl-CoA <=> [Dihydrolipoyllysine-residue (2-methylpropanoyl)transferase] S-(2-methylpropanoyl)dihydrolipoyllysine. 2-Methylpropanoyl-CoA + Enzyme N6-(dihydrolipoyl)lysine <=> CoA + [Dihydrolipoyllysine-residue (2-methylpropanoyl)transferase] S-(2-methylpropanoyl)dihydrolipoyllysine (R02662, EC 2.3.1.168). Catalysed by 2-oxoisovalerate dehydrogenase E2 component (dihydrolipoyl transacylase): SAB1388c.
